A KEGG organism pathway
Organism: Vibrio sp. BS-M-Sm-2
Genes are placed on KEGG's reference pathway by orthology. The organism may not use every step.
Only part of this genome's gene assignments is listed here.

## Genes
  rodA (ACJ3Y0_04840): peptidoglycan glycosyltransferase [K05837; EC 2.4.99.28]

The pathway described above: Peptidoglycan biosynthesis - Vibrio sp. BS-M-Sm-2
KEGG pathway vibr00550
Class: Metabolism > Glycan biosynthesis and metabolism

Peptidoglycan is a macromolecule made of long aminosugar strands cross-linked by short peptides. It forms the cell wall in bacteria surrounding the cytoplasmic membrane. The glycan strands are typically comprised of repeating N-acetylglucosamine (GlcNAc) and N-acetylmuramic acid (MurNAc) disaccharides. Each MurNAc is linked to a peptide of three to five amino acid residues. Disaccharide subunits are first assembled on the cytoplasmic side of the bacterial membrane on a polyisoprenoid anchor (lipid I and II). Polymerization of disaccharide subunits by transglycosylases and cross-linking of glycan strands by transpeptidases occur on the other side of the membrane. Bacterial cell wall biosynthesis inhibitors form a major class of antibiotics.
